Glycosylphosphatidylinositol (gpi)-anchor biosynthesis in Saccharomyces cerevisiae S288C
Subsystem of Model Exported from COBRA Toolbox (hongzhonglu/yeast_GEM_multi_omics_analysis), a genome-scale metabolic model of Saccharomyces cerevisiae S288C. It holds 4 reactions and 5 genes.

- 6-(N-acetyl-alpha-D-glucosaminyl)-1-phosphatidyl-1D-myo-inositol + H2O <=> 6-(alpha-D-glucosaminyl)-1-phosphatidyl-1D-myo-inositol + acetate + H+ in the cytoplasm. GPI-anchor assembly, step 2, encoded by GPI12. alternative MetaNetX ID MNXR95258 (PR #220) | KEGG ID curated (PR #220)
- 6-O-{2-O-[(2-aminoethyl)phosphoryl]-alpha-D-mannosyl-(1->4)-alpha-D-glucosaminyl}-O-acyl-1-phosphatidyl-1D-myo-inositol + dolichyl D-mannosyl phosphate <=> 6-O-{alpha-D-mannosyl-(1->6)-2-O-[(2-aminoethyl)phosphoryl]-alpha-D-mannosyl-(1->4)-alpha-D-glucosaminyl}-O-acyl-1-phosphatidyl-1D-myo-inositol + dolichyl phosphate in the cytoplasm. GPI-anchor assembly, step 7, encoded by GPI18.
- dolichyl D-mannosyl phosphate + G00149 <=> dolichyl phosphate + H+ + G00140 in the cytoplasm. GPI mannosyltransferase 4 (EC 2.4.1.-) (GPI mannosyltransferase IV) (GPI-MT-IV), encoded by SMP3. added after new annotation (PR #142)
- 6-O-{alpha-D-mannosyl-(1->2)-alpha-D-mannosyl-(1->6)-2-O-[(2-aminoethyl)phosphoryl]-alpha-D-mannosyl-(1->4)-alpha-D-glucosaminyl}-O-acyl-1-phosphatidyl-1D-myo-inositol + phosphatidylethanolamine backbone <=> 6-[6-(2-aminoethylphosphoryl)-alpha-mannosyl-(1->6)-2-(2-aminoethylphosphoryl)-alpha-mannosyl-(1->6)-alpha-2-(2-aminoethylphosphoryl)mannosyl-(1->4)-alpha-glucosaminyl]-O-acyl-1-phosphatidyl-1D-myo-inositol + diglyceride backbone in the cytoplasm. GPI-anchor assembly, step 9, encoded by GPI11 or GPI13.